AGORA2 Klebsiella pneumoniae KP 11: Nucleotide sugar metabolism
Organism: Klebsiella pneumoniae KP 11
6 reactions and 11 genes.
Reactions are grouped by the subsystem they have in other AGORA2 strains.

1. GTP:alpha-D-glucose-1-phosphate guanylyltransferase
   D-Glucose 1-phosphate + GTP + H+ → GDP-glucose + Diphosphate  (cytoplasm)
   Genes: WP_002898180.1 or HK52_RS11385

2. CDP-3,6-dideoxy-D-glucose 2-epimerase
   CDP-3,6-dideoxy-D-glucose ⇌ CDP-3,6-dideoxy-D-mannose  (cytoplasm)
   Genes: HK52_RS18145

3. ADP:glucose-1-phosphate adenylyltransferase
   ADP + D-Glucose 1-phosphate + H+ ⇌ ADP alpha-D-glucoside(2-) + phosphate  (cytoplasm)
   Genes: WP_002915159.1

4. Glucose-1-Phosphate Thymidylyltransferase, EC 2.7.7.24
   dTTP + D-Glucose 1-phosphate + H+ → dTDP-glucose(2-) + Diphosphate  (cytoplasm)
   Genes: HK52_RS18130 or WP_019704852.1

5. DTDPglucose 4, 6-Dehydratase, EC 4.2.1.46
   dTDP-glucose(2-) → dTDP-4-dehydro-6-deoxy-alpha-D-glucose(2-) + H2O  (cytoplasm)
   Genes: WP_019704851.1 or HK52_RS17035 or HK52_RS18135

6. ATP:D-ribose-5-phosphate 1-phosphotransferase
   ATP + alpha-D-Ribose 5-phosphate ⇌ ADP + H+ + D-Ribose 1,5-bisphosphate  (cytoplasm)
   Genes: HK52_RS12875 or WP_020476683.1

Genes: WP_002898180.1, HK52_RS11385, HK52_RS18145, WP_002915159.1, HK52_RS18130, WP_019704852.1, HK52_RS12875, WP_020476683.1, WP_019704851.1, HK52_RS17035, HK52_RS18135